SRR9220647.asm1 (Gibbons-Lab/2021_microbiome_course_data): Inorganic Ion Transport and Metabolism
Organism: an organism or community that the file does not name
53 reactions and 61 genes.
The model file names no subsystems; reactions are grouped by the subsystem or pathway that their identifiers have in BiGG, VMH, KEGG or MetaCyc, so a group may be only a fragment of its pathway.

1. Cuprous Oxidase (Cu+1), EC 1.16.3
   4 Cu+ + 4 H+ + O2 -> 4 Copper + 2 H2O  (periplasm)
   Genes: k141_94_17

2. Copper (Cu+2) ABC transporter (periplasm), EC 3.6.3.4
   ATP [cytosol] + Copper [cytosol] + H2O [cytosol] -> ADP [cytosol] + Copper [periplasm] + H+ [cytosol] + Phosphate [cytosol]
   Genes: k141_176_20 or k141_176_25 or k141_58_10

3. FMNH2-dependent monooxygenase (methanesulfonate), EC 1.14.14.34, 1.14.14.5
   Reduced FMN + Methanesulfonate + O2 -> Formaldehyde + FMN C17H19N4O9P + H2O + H+ + Sulfite  (cytosol)

4. Iron transport from ferric-dicitrate via ABC system (periplasm)
   ATP [cytosol] + Fe(III)dicitrate [periplasm] + H2O [cytosol] -> ADP [cytosol] + 2 Citrate [cytosol] + Iron (Fe3+) [cytosol] + H+ [cytosol] + Phosphate [cytosol]
   Genes: k141_155_65 or k141_8_3 or k141_93_54 or (k141_93_52 and k141_93_54) or (k141_142_6 and k141_142_7 and k141_142_8)

5. Fe-enterobactin transport via ABC system (periplasm), EC 3.6.3.34
   ATP [cytosol] + Fe-enterobactin [periplasm] + H2O [cytosol] -> ADP [cytosol] + Fe-enterobactin [cytosol] + H+ [cytosol] + Phosphate [cytosol]
   Genes: (k141_142_7 and k141_142_8) or (k141_142_6 and k141_142_7 and k141_142_8)

6. Fe-enterobactin reduction (Fe(III)-unloading)
   2 Fe-enterobactin + Reduced riboflavin -> 2 Enterochelin + 2 Fe2+ + 2 H+ + Riboflavin C17H20N4O6  (cytosol)

7. Iron (Fe+2) transport out via proton antiport (periplasm)
   Fe2+ [cytosol] + H+ [periplasm] -> Fe2+ [periplasm] + H+ [cytosol]
   Genes: k141_139_21 or k141_66_22

8. Iron (II) transport via ABC system (periplasm)
   ATP [cytosol] + Fe2+ [periplasm] + H2O [cytosol] -> ADP [cytosol] + Fe2+ [cytosol] + H+ [cytosol] + Phosphate [cytosol]
   Genes: k141_155_73 or (k141_4_13 and k141_4_14 and k141_58_3)

9. Ferroxidase, EC 1.16.3.1
   4 Fe2+ + 4 H+ + O2 -> 4 Iron (Fe3+) + 2 H2O  (cytosol)
   Genes: k141_99_2

10. Iron (II) transport in via proton symport (periplasm)
   Fe2+ [periplasm] + H+ [periplasm] -> Fe2+ [cytosol] + H+ [cytosol]
   Genes: k141_183_45 or k141_58_4

11. Ferroxidase, EC 1.16.3.1
   4 Fe2+ + 4 H+ + O2 -> 4 Iron (Fe3+) + 2 H2O  (periplasm)
   Genes: k141_94_17

12. Iron (III) transport via ABC system (periplasm to cytoplasm), EC 3.6.3.30
   ATP [cytosol] + Iron (Fe3+) [periplasm] + H2O [cytosol] -> ADP [cytosol] + Iron (Fe3+) [cytosol] + H+ [cytosol] + Phosphate [cytosol]
   Genes: k141_166_65

13. Enterochelin transport (secretion periplasm)
   Enterochelin [periplasm] + H+ [periplasm] -> Enterochelin [extracellular space] + H+ [cytosol]

14. Hydrogen sulfide oxidation
   Hydrogen sulfide + 2 O2 -> 2 H+ + Sulfate  (cytosol)
   Genes: none (spontaneous)

15. Mercury (Hg+2) ABC transporter (periplasm)
   ATP [cytosol] + H2O [cytosol] + Mercury charged 2 [cytosol] -> ADP [cytosol] + H+ [cytosol] + Mercury charged 2 [periplasm] + Phosphate [cytosol]
   Genes: k141_176_25 or k141_58_10

16. Mercury (Hg+2) transport out via proton antiport (periplasm)
   H+ [periplasm] + Mercury charged 2 [cytosol] -> H+ [cytosol] + Mercury charged 2 [periplasm]
   Genes: k141_139_21 or k141_66_22

17. Magnesium (Mg+2) ABC transporter (ubtake, periplasm), EC 3.6.3.2
   ATP [cytosol] + H2O [cytosol] + Magnesium [periplasm] -> ADP [cytosol] + H+ [cytosol] + Magnesium [cytosol] + Phosphate [cytosol]
   Genes: k141_107_7 or k141_155_41 or k141_20_39

18. Nitrious oxide transport (diffusion)
   Nitrous oxide [periplasm] <-> Nitrous oxide [cytosol]
   Genes: none (spontaneous)

19. Sodium transport out via proton antiport (cytoplasm to periplasm)
   H+ [periplasm] + Sodium [cytosol] -> H+ [cytosol] + Sodium [periplasm]
   Genes: k141_103_26 or k141_20_45

20. Ammonia reversible transport (periplasm)
   Ammonium [periplasm] <-> Ammonium [cytosol]
   Genes: none (spontaneous)

21. O2 transport via diffusion (periplasm)
   O2 [periplasm] <-> O2 [cytosol]
   Genes: none (spontaneous)

22. Phosphate transport via ABC system (uptake, periplasm), EC 3.6.3.27
   ATP [cytosol] + H2O [cytosol] + Phosphate [periplasm] -> ADP [cytosol] + H+ [cytosol] + 2 Phosphate [cytosol]
   Genes: k141_183_27 or (k141_183_24 and k141_183_27) or (k141_183_24 and k141_183_25 and k141_183_27) or (k141_176_9 and k141_183_24 and k141_183_26 and k141_183_27)

23. Salmochelin S4 Fe III transport via ABC system periplasm
   ATP [cytosol] + H2O [cytosol] + Salmochelin-S4-Fe-III [periplasm] -> ADP [cytosol] + H+ [cytosol] + Phosphate [cytosol] + Salmochelin-S4-Fe-III [cytosol]
   Genes: (k141_142_7 and k141_142_8) or (k141_142_6 and k141_142_7 and k141_142_8)

24. Salmochelin S4 Fe III reduction Fe III unloading
   Reduced riboflavin + 2 Salmochelin-S4-Fe-III -> 2 Fe2+ + 4 H+ + Riboflavin C17H20N4O6 + 2 Salmochelin-S4  (cytosol)

25. Salmochelin S4 transport secretion periplasm
   H+ [periplasm] + Salmochelin-S4 [periplasm] -> H+ [cytosol] + Salmochelin-S4 [extracellular space]

26. Selenite transport via diffusion, cytosol
   Selenite [extracellular space] <-> Selenite [cytosol]

27. Selenatenate transport via ABC system (periplasm)
   ATP [cytosol] + H2O [cytosol] + Selenate [periplasm] -> ADP [cytosol] + H+ [cytosol] + Phosphate [cytosol] + Selenate [cytosol]
   Genes: k141_160_66 or k141_166_13 or (k141_114_28 and k141_135_7 and k141_78_61)

28. SELt
   Selenate [extracellular space] <-> Selenate [cytosol]

29. Selenate transport via proton symport (periplasm)
   2 H+ [periplasm] + Selenate [periplasm] -> 2 H+ [cytosol] + Selenate [cytosol]
   Genes: k141_114_28 and k141_135_7 and k141_78_61

30. Selenite ABC transporter (periplasm)
   ATP [cytosol] + H2O [cytosol] + Selenite [periplasm] -> ADP [cytosol] + H+ [cytosol] + Phosphate [cytosol] + Selenite [cytosol]
   Genes: k141_114_28 and k141_135_7 and k141_78_61

31. Selenite transport via proton symport (periplasm)
   H+ [periplasm] + Selenite [periplasm] -> H+ [cytosol] + Selenite [cytosol]
   Genes: k141_114_28 and k141_135_7 and k141_78_61

32. Sulfate transport in via proton symport (periplasm to cytoplasm)
   H+ [periplasm] + Sulfate [periplasm] -> H+ [cytosol] + Sulfate [cytosol]
   Genes: k141_114_53

33. Sulfate transport via ABC system (periplasm), EC 3.6.3.25
   ATP [cytosol] + H2O [cytosol] + Sulfate [periplasm] -> ADP [cytosol] + H+ [cytosol] + Phosphate [cytosol] + Sulfate [cytosol]
   Genes: k141_114_39 or k141_160_66 or k141_195_26 or (k141_106_43 and k141_195_26) or (k141_114_27 and k141_155_76) or (k141_114_28 and k141_135_7) or (k141_135_7 and k141_78_61) or (k141_114_28 and k141_135_7 and k141_78_61)

34. Thiosulfate transport via ABC system (periplasm), EC 3.6.3.25
   ATP [cytosol] + H2O [cytosol] + Thiosulfate [periplasm] -> ADP [cytosol] + H+ [cytosol] + Phosphate [cytosol] + Thiosulfate [cytosol]
   Genes: k141_114_39 or k141_160_66 or (k141_114_28 and k141_135_7) or (k141_135_7 and k141_78_61) or (k141_114_28 and k141_135_7 and k141_78_61)

35. Cadmium (Cd+2) ABC transporter (periplasm), EC 3.6.3.3, 3.6.3.46
   ATP [cytosol] + Cadmium [cytosol] + H2O [cytosol] -> ADP [cytosol] + Cadmium [periplasm] + H+ [cytosol] + Phosphate [cytosol]
   Genes: k141_176_25 or k141_58_10

36. Cadmium (+2) transport in via permease (no H+)
   Cadmium [periplasm] -> Cadmium [cytosol]

37. Cadmium (Cd+2) transport out via proton antiport (periplasm)
   Cadmium [cytosol] + H+ [periplasm] -> Cadmium [periplasm] + H+ [cytosol]
   Genes: k141_139_21 or k141_66_22

38. Chloride transport out via proton antiport (2:1) (periplasm)
   2 Chloride [cytosol] + H+ [periplasm] -> 2 Chloride [periplasm] + H+ [cytosol]
   Genes: k141_122_18

39. Chloride ion transport in via diffusion (periplasm)
   Chloride [periplasm] -> Chloride [cytosol]

40. Cobalt (Co+2) ABC transporter (periplasm)
   ATP [cytosol] + Co2+ [cytosol] + H2O [cytosol] -> ADP [cytosol] + Co2+ [periplasm] + H+ [cytosol] + Phosphate [cytosol]
   Genes: k141_176_25 or k141_197_27 or k141_58_10 or (k141_166_52 and k141_93_30 and k141_93_32)

41. Cobalt II transport via ABC system periplasm I
   ATP [cytosol] + Co2+ [periplasm] + H2O [cytosol] -> ADP [cytosol] + Co2+ [cytosol] + H+ [cytosol] + Phosphate [cytosol]
   Genes: k141_84_8 or k141_93_31 or (k141_166_52 and k141_93_30 and k141_93_32)

42. Cobalt (Co+2) transport out via proton antiport (periplasm)
   Co2+ [cytosol] + H+ [periplasm] -> Co2+ [periplasm] + H+ [cytosol]
   Genes: k141_139_21 or k141_66_22

43. Potassium ABC transporter (periplasm), EC 3.6.3.10, 3.6.3.12
   ATP [cytosol] + H2O [cytosol] + Potassium [periplasm] -> ADP [cytosol] + H+ [cytosol] + Potassium [cytosol] + Phosphate [cytosol]
   Genes: k141_166_102

44. Potassium transport out via proton antiport (periplasm)
   H+ [periplasm] + Potassium [cytosol] -> H+ [cytosol] + Potassium [periplasm]
   Genes: k141_103_26

45. Potassium transport in via proton symport (periplasm)
   H+ [periplasm] + Potassium [periplasm] -> H+ [cytosol] + Potassium [cytosol]
   Genes: k141_130_40 or k141_160_44

46. Manganese (Mn+2) transport out via proton antiport (periplasm)
   H+ [periplasm] + Manganese [cytosol] -> H+ [cytosol] + Manganese [periplasm]
   Genes: k141_139_21 or k141_66_22

47. Manganese Mn2 transport via ABC system periplasm, EC 3.6.3.35
   ATP [cytosol] + H2O [cytosol] + Manganese [periplasm] -> ADP [cytosol] + H+ [cytosol] + Manganese [cytosol] + Phosphate [cytosol]
   Genes: (k141_168_27 and k141_168_28) or (k141_168_27 and k141_168_28 and k141_168_29) or (k141_4_13 and k141_4_14 and k141_58_3) or (k141_4_13 and k141_58_2 and k141_58_3) or (k141_4_14 and k141_58_1 and k141_58_3)

48. Nickle (Ni+2) ABC transporter (periplasm), EC 3.6.3.24
   ATP [cytosol] + H2O [cytosol] + Nickel [cytosol] -> ADP [cytosol] + H+ [cytosol] + Nickel [periplasm] + Phosphate [cytosol]
   Genes: k141_176_25 or k141_58_10

49. Nickel transport via ABC system (uptake, periplasm), EC 3.6.3.24
   ATP [cytosol] + H2O [cytosol] + Nickel [periplasm] -> ADP [cytosol] + H+ [cytosol] + Nickel [cytosol] + Phosphate [cytosol]
   Genes: k141_20_39 or k141_52_5 or k141_93_30 or k141_93_43 or (k141_114_34 and k141_52_5 and k141_93_43) or (k141_166_52 and k141_93_30 and k141_93_32)

50. Nickle (Ni+2) transport out via proton antiport (periplasm)
   H+ [periplasm] + Nickel [cytosol] -> H+ [cytosol] + Nickel [periplasm]
   Genes: k141_139_21 or k141_66_22

51. Zinc (Zn+2) ABC transporter, efflux (periplasm), EC 3.6.3.5
   ATP [cytosol] + H2O [cytosol] + Zinc [cytosol] -> ADP [cytosol] + H+ [cytosol] + Phosphate [cytosol] + Zinc [periplasm]
   Genes: k141_176_25 or k141_197_27 or k141_58_10

52. Zinc (Zn+2) transport via ABC system (periplasm), EC 3.6.3.5
   ATP [cytosol] + H2O [cytosol] + Zinc [periplasm] -> ADP [cytosol] + H+ [cytosol] + Phosphate [cytosol] + Zinc [cytosol]
   Genes: k141_168_27 or (k141_155_65 and k141_168_27) or (k141_168_27 and k141_168_28) or (k141_168_27 and k141_4_15) or (k141_168_27 and k141_58_3) or (k141_4_14 and k141_58_3) or (k141_168_27 and k141_168_28 and k141_168_29)

53. Zinc (Zn+2) transport out via proton antiport (periplasm)
   H+ [periplasm] + Zinc [cytosol] -> H+ [cytosol] + Zinc [periplasm]
   Genes: k141_139_21 or k141_66_22

Genes: k141_176_25, k141_58_10, k141_139_21, k141_66_22, k141_122_18, k141_197_27, k141_166_52, k141_93_30, k141_93_32, k141_94_17, k141_176_20, k141_84_8, k141_93_31, k141_155_73, k141_4_13, k141_4_14, k141_58_3, k141_183_45, k141_58_4, k141_155_65, k141_8_3, k141_93_54, k141_93_52, k141_142_6, k141_142_7, k141_142_8, k141_166_65, k141_99_2, k141_166_102, k141_130_40, k141_160_44, k141_103_26, k141_107_7, k141_155_41, k141_20_39, k141_168_27, k141_168_28, k141_168_29, k141_58_2, k141_58_1, k141_20_45, k141_52_5, k141_93_43, k141_114_34, k141_183_27, k141_183_24, k141_183_25, k141_176_9, k141_183_26, k141_160_66, k141_166_13, k141_114_28, k141_135_7, k141_78_61, k141_114_53, k141_114_39, k141_195_26, k141_106_43, k141_114_27, k141_155_76, k141_4_15